Fatty acid activation in Muricauda lutaonensis CC HSB 11
Subsystem of EMBL GEMs Muricauda lutaonensis CC HSB 11, a genome-scale metabolic model of Muricauda lutaonensis CC HSB 11. It holds 3 reactions and 1 gene.
The model file names no subsystems; reactions are grouped by the subsystem or pathway that their identifiers have in BiGG, VMH, KEGG or MetaCyc, so a group may be only a fragment of its pathway.

- ATP + CoA + Hexadecanoate (n-C16:0) → AMP + Palmitoyl-CoA (n-C16:0CoA) + Diphosphate in the cytosol. Fatty acid  CoA ligase  hexadecanoate (EC 6.2.1.3), encoded by WP_045802645.1.
- ATP + CoA + Hexadecenoate (n-C16:1) → AMP + Hexadecenoyl-CoA (n-C16:1CoA) + Diphosphate in the cytosol. Fatty acid  CoA ligase  hexadecenoate, encoded by WP_045802645.1.
- ATP + CoA + Octadecenoate (n-C18:1) → AMP + Octadecenoyl-CoA (n-C18:1CoA) + Diphosphate in the cytosol. Fatty acid  CoA ligase  octadecenoate, encoded by WP_045802645.1.